One subsystem of AGORA2 Streptococcus agalactiae MRI Z1 038, a genome-scale metabolic model of Streptococcus agalactiae MRI Z1 038, version 2.01: 14 reactions and 6 genes.

1. 3 hydroxyisobutyrate dehydrogenase, EC 1.1.1.31
   3-hydroxy-2-methylpropanoate + Nicotinamide adenine dinucleotide -> 2-methyl-3-oxopropanoate + proton + Nicotinamide adenine dinucleotide - reduced  (cytosol)
   Genes: SAG0145_RS211485

2. Isoleucine Transaminase, EC 2.6.1.42
   2-Oxoglutarate + L-isoleucine <-> 3-methyl-2-oxopentanoate + L-glutamate  (cytosol)
   Genes: SAG0145_RS219700

3. 2-oxoisovalerate dehydrogenase (acylating; 3-methyl-2-oxopentanoate), EC 1.2.1.25
   3-methyl-2-oxopentanoate + Coenzyme A + Nicotinamide adenine dinucleotide -> 2-methylbutanoyl-CoA(4-) + Carbon dioxide + Nicotinamide adenine dinucleotide - reduced  (cytosol)

4. Leucine Transaminase, EC 2.6.1.42, 2.6.1.6, 2.6.1.67
   2-Oxoglutarate + L-leucine <-> 4-methyl-2-oxopentanoate + L-glutamate  (cytosol)
   Genes: SAG0145_RS219700

5. 2-oxoisovalerate dehydrogenase (acylating; 4-methyl-2-oxopentaoate), EC 1.2.1.25
   4-methyl-2-oxopentanoate + Coenzyme A + Nicotinamide adenine dinucleotide <-> Carbon dioxide + Isovaleryl-CoA + Nicotinamide adenine dinucleotide - reduced  (cytosol)

6. Valine Transaminase, EC 2.6.1.42, 2.6.1.6
   2-Oxoglutarate + L-valine <-> 3-methyl-2-oxobutanoate + L-glutamate  (cytosol)
   Genes: SAG0145_RS219700

7. 2-Methylacetyl-CoA thiolase, EC 2.3.1.16
   2-methylacetoacetyl-CoA(4-) + Coenzyme A -> Acetyl-CoA + Propanoyl-CoA  (cytosol)
   Genes: SAG0145_RS217560

8. (2R,3S)-2-methylmalyl-CoA hydro-lyase (2-methylfumaryl-CoA-forming)
   L-erythro-3-Methylmalyl-CoA <-> Water + proton + Mesaconyl-CoA  (cytosol)
   Genes: WP_000667365.1

9. (S)-2-Aceto-2-hydroxybutanoate pyruvate-lyase (carboxylating), EC 2.2.1.6
   2-Oxobutanoate + Hydroxy ethyl Thiamin diphosphate <-> (S)-2-Aceto-2-hydroxybutanoate + Thiamine diphosphate  (cytosol)
   Genes: alsS [WP_000140344.1]

10. ketol-acid reductoisomerase (2-Acetolactate), EC 1.1.1.86
   (S)-2-Aceto-2-hydroxybutanoate + proton + Nicotinamide adenine dinucleotide phosphate - reduced <-> (R)-2,3-Dihydroxy-3-methylpentanoate + Nicotinamide adenine dinucleotide phosphate  (cytosol)

11. Dihydroxy-acid dehydratase (2,3-dihydroxy-3-methylpentanoate), EC 4.2.1.9
   (R)-2,3-Dihydroxy-3-methylpentanoate -> 3-methyl-2-oxopentanoate + Water  (cytosol)

12. pyruvatethiamin diphosphate acetaldehydetransferase, EC 2.2.1.6
   proton + Pyruvate + Thiamine diphosphate -> Carbon dioxide + Hydroxy ethyl Thiamin diphosphate  (cytosol)
   Genes: SAG0145_RS217135 or alsS [WP_000140344.1]

13. 2-Acetolactate pyruvate-lyase (carboxylating), EC 2.2.1.6
   (S)-2-Acetolactate + Thiamine diphosphate <-> Hydroxy ethyl Thiamin diphosphate + Pyruvate  (cytosol)
   Genes: SAG0145_RS217135 or alsS [WP_000140344.1]

14. acetolactate synthase, EC 2.2.1.6
   proton + 2 Pyruvate -> (S)-2-Acetolactate + Carbon dioxide  (cytosol)
   Genes: alsS [WP_000140344.1]

Genes: alsS, SAG0145_RS217135, SAG0145_RS211485, SAG0145_RS219700, SAG0145_RS217560, WP_000667365.1

Subsystem: Valine, leucine, and isoleucine metabolism